# Cardiolipin Biosynthesis CL(i-12:0/i-13:0/i-14:0/23:0) (SMP0382336)

Organism: Homo sapiens
Category: Metabolite Pathway / Metabolic

## Description
Cardiolipin (CL) is an important component of the inner mitochondrial membrane where it constitutes about 20% of the total lipid composition. It is essential for the optimal function of numerous enzymes that are involved in mitochondrial energy metabolism (Wikipedia). Cardiolipin biosynthesis occurs mainly in the mitochondria, but there also exists an alternative synthesis route for CDP-diacylglycerol that takes place in the endoplasmic reticulum. This second route may supplement this pathway. All membrane-localized enzymes are coloured dark green in the image. First, dihydroxyacetone phosphate (or glycerone phosphate) from glycolysis is used by the cytosolic enzyme glycerol-3-phosphate dehydrogenase [NAD(+)] to synthesize sn-glycerol 3-phosphate. Second, the mitochondrial outer membrane enzyme glycerol-3-phosphate acyltransferase esterifies an acyl-group to the sn-1 position of sn-glycerol 3-phosphate to form 1-acyl-sn-glycerol 3-phosphate (lysophosphatidic acid or LPA). Third, the enzyme 1-acyl-sn-glycerol-3-phosphate acyltransferase converts LPA into phosphatidic acid (PA or 1,2-diacyl-sn-glycerol 3-phosphate) by esterifying an acyl-group to the sn-2 position of the glycerol backbone. PA is then transferred to the inner mitochondrial membrane to continue cardiolipin synthesis. Fourth, magnesium-dependent phosphatidate cytidylyltransferase catalyzes the conversion of PA into CDP-diacylglycerol. Fifth, CDP-diacylglycerol--glycerol-3-phosphate 3-phosphatidyltransferase synthesizes phosphatidylglycerophosphate (PGP). Sixth, phosphatidylglycerophosphatase and protein-tyrosine phosphatase dephosphorylates PGP to form phosphatidylglycerol (PG). Last, cardiolipin synthase catalyzes the synthesis of cardiolipin by transferring a phosphatidyl group from a second CDP-diacylglycerol to PG. It requires a divalent metal cation cofactor.

## Proteins
Glycerol-3-phosphate dehydrogenase [NAD(+)], cytoplasmic (GPD1, P21695); 1-Acyl-sn-glycerol-3-phosphate acyltransferase epsilon (AGPAT5, Q9NUQ2); Phosphatidate cytidylyltransferase 2 (CDS2, O95674); CDP-diacylglycerol--glycerol-3-phosphate 3-phosphatidyltransferase, mitochondrial (PGS1, Q32NB8); Phosphatidylglycerophosphatase and protein-tyrosine phosphatase 1 (PTPMT1, Q8WUK0); Cardiolipin synthase (CRLS1, Q9UJA2); Glycerol-3-phosphate acyltransferase

## Genes in the diagram
GPAM

## Metabolites
CDP-DG(i-12:0/i-13:0); Coenzyme A; Cytidine monophosphate; Cytidine triphosphate; Dihydroxyacetone phosphate; Glycerol 3-phosphate; Hydrogen Ion; Isododecanoyl-CoA; Isotridecanoyl-CoA; LysoPA(i-12:0/0:0); NAD; NADH; PA(i-12:0/i-13:0); PG(16:0/16:0); PGP(i-12:0/i-13:0); Phosphate; Pyrophosphate; Water

## Reactions among these elements
1. Dihydroxyacetone phosphate + NADH => Glycerol 3-phosphate + NAD; catalyst: Glycerol-3-phosphate dehydrogenase [NAD(+)], cytoplasmic (GPD1)
2. Isododecanoyl-CoA + Glycerol 3-phosphate => Coenzyme A + LysoPA(i-12:0/0:0); catalyst: Glycerol-3-phosphate acyltransferase (GPAM)
3. LysoPA(i-12:0/0:0) + Isotridecanoyl-CoA => PA(i-12:0/i-13:0) + Coenzyme A; catalyst: 1-Acyl-sn-glycerol-3-phosphate acyltransferase epsilon (AGPAT5)
4. Cytidine triphosphate + PA(i-12:0/i-13:0) => Pyrophosphate + CDP-DG(i-12:0/i-13:0); catalyst: Phosphatidate cytidylyltransferase 2 (CDS2)
5. CDP-DG(i-12:0/i-13:0) + Glycerol 3-phosphate => PGP(i-12:0/i-13:0) + Cytidine monophosphate; catalyst: CDP-diacylglycerol--glycerol-3-phosphate 3-phosphatidyltransferase, mitochondrial (PGS1)

## References
PMID 16678169, PMID 21173190, PMID 22409430, PMID 18238778, PMID 24549054, PMID 7772607, PMID 14702039, PMID 17974005